One subsystem of SRR9206367.asm1 (Gibbons-Lab/2021_microbiome_course_data), a genome-scale metabolic model of an organism or community that the file does not name: 23 reactions and 7 genes.
The model file names no subsystems; reactions are grouped by the subsystem or pathway that their identifiers have in BiGG, VMH, KEGG or MetaCyc, so a group may be only a fragment of its pathway.

reaction | equation | compartment | EC | gene rule | PMID
1,4-alpha-D-glucan transport via diffusion (extracellular to periplasm) irreversible | 1,4-alpha-D-glucan [extracellular space] -> 1,4-alpha-D-glucan [periplasm] | several | 2.4.1.161 | - | -
Ampicilin transport  extracellular | Ampicillin [extracellular space] <-> Ampicillin [periplasm] | several | - | - | -
L Carnosine transport via diffusion  extracellular to periplasm | L-Carnosine [extracellular space] <-> L-Carnosine [periplasm] | several | - | - | -
Chloramphenicol transport via TolC system | Chloramphenicol [periplasm] + H+ [periplasm] -> Chloramphenicol [extracellular space] + H+ [cytosol] | several | - | k141_43_413 or (k141_31_71 and k141_42_47) or (k141_23_119 and k141_31_71 and k141_42_45) | -
Deoxyadenosine transport via diffusion (extracellular to periplasm) | Deoxyadenosine [extracellular space] <-> Deoxyadenosine [periplasm] | several | - | - | -
Deoxycytidine transport via diffusion (extracellular to periplasm) | Deoxycytidine [extracellular space] <-> Deoxycytidine [periplasm] | several | - | - | -
Doxorubicin transport via TolC system | Doxorubicin [periplasm] + H+ [periplasm] -> Doxorubicin [extracellular space] + H+ [cytosol] | several | - | k141_31_71 and k141_42_47 | -
Deoxyuridine transport via diffusion (extracellular to periplasm) | Deoxyuridine [extracellular space] <-> Deoxyuridine [periplasm] | several | - | - | -
Ferric-dicitrate transport via ton system (extracellular) | Fe(III)dicitrate [extracellular space] + H+ [periplasm] -> Fe(III)dicitrate [periplasm] + H+ [cytosol] | several | - | k141_35_130 | -
Fe-enterobactin transport via ton system (extracellular) | Fe-enterobactin [extracellular space] + H+ [periplasm] -> Fe-enterobactin [periplasm] + H+ [cytosol] | several | - | k141_35_130 | -
Fusidic acid transport via TolC system | Fusidic acid [periplasm] + H+ [periplasm] -> Fusidic acid [extracellular space] + H+ [cytosol] | several | - | k141_31_71 and k141_42_47 | -
Inosine transport via diffusion (extracellular to periplasm) | Inosine [extracellular space] <-> Inosine [periplasm] | several | - | - | -
M xylene  outer membrane porin transport | M-Xylene [extracellular space] <-> M-Xylene [periplasm] | several | - | - | -
Heme ton dependend transport system  extracellular to periplasm | H+ [periplasm] + Protoheme [extracellular space] -> H+ [cytosol] + Protoheme [periplasm] | several | - | k141_43_319 | -
Pentanoate transport via diffusion (extracellular to periplasm) | Pentanoate [extracellular space] <-> Pentanoate [periplasm] | several | - | - | -
P xylene  outer membrane porin transport | P-methyltoluene [extracellular space] <-> P-methyltoluene [periplasm] | several | - | - | -
R 3 Hydroxy acid transport diffusion C50  extracellular to periplasm | 3 Hydroxypentanoic acid [periplasm] <-> 3 Hydroxypentanoic acid [extracellular space] | several | - | - | -
Salmochelin S4 Fe III transport via ton system extracellular | H+ [periplasm] + Salmochelin-S4-Fe-III [extracellular space] -> H+ [cytosol] + Salmochelin-S4-Fe-III [periplasm] | several | - | k141_43_319 | -
Trinitrotoluene transport via diffusion  extracellular to periplasm  irreversible | 2 4 6 Trinitrotoluene [extracellular space] -> 2 4 6 Trinitrotoluene [periplasm] | several | - | - | -
Toluene  outer membrane porin transport | Toluene [extracellular space] <-> Toluene [periplasm] | several | - | - | -
Tetracycline transport via TolC system | H+ [periplasm] + Tetracycline [periplasm] -> H+ [cytosol] + Tetracycline [extracellular space] | several | - | k141_43_413 or (k141_31_71 and k141_42_47) or (k141_23_119 and k141_31_71 and k141_42_45) | -
Novobiocin transport via diffusion (extracellular to periplasm) | Novobiocin [extracellular space] <-> Novobiocin [periplasm] | several | - | none (spontaneous) | -
Novobiocin transport via TolC system | H+ [periplasm] + Novobiocin [periplasm] -> H+ [cytosol] + Novobiocin [extracellular space] | several | - | k141_31_71 and k141_42_47 | -

Genes: k141_43_413, k141_31_71, k141_42_47, k141_23_119, k141_42_45, k141_35_130, k141_43_319

Subsystem: Transport, Outer Membrane